A KEGG organism pathway
Organism: Escherichia coli O78:H11:K80 H10407 (ETEC) (Prokaryotes > Bacteria > Enterobacteria > Escherichia)
Projected from a reference pathway through KEGG orthologs, so not all of it need apply to this organism.

Reactions
Cyclohexane-1-carboxylate => trans-4-Hydroxycyclohexanecarboxylate. Cyclohexane-1-carboxylate + 2 Reduced ferredoxin + Oxygen + 2 H+ <=> trans-4-Hydroxycyclohexanecarboxylate + 2 Oxidized ferredoxin + H2O (R13327, EC 1.14.15.40). Catalysed by 3-phenylpropionate/trans-cinnamate dioxygenase ferredoxin reductase component: ETEC_2699; ferredoxin, 2Fe-2S: ETEC_2682.
2-Hydroxy-2,4-pentadienoate => 4-Hydroxy-2-oxopentanoate. 2-Hydroxy-2,4-pentadienoate + H2O <=> 4-Hydroxy-2-oxopentanoate (R02601, EC 4.2.1.80). Catalysed by 2-keto-4-pentenoate hydratase: ETEC_0406.
4-Hydroxy-2-oxopentanoate => Acetaldehyde + Pyruvate. Acetaldehyde + Pyruvate <=> 4-Hydroxy-2-oxopentanoate (R00750, EC 4.1.3.39). Catalysed by 4-hydroxy 2-oxovalerate aldolase: ETEC_0408.
Acetaldehyde <=> Acetyl-CoA. Acetaldehyde + CoA + NAD+ <=> Acetyl-CoA + NADH + H+ (R00228, EC 1.2.1.10). Catalysed by acetaldehyde dehydrogenase: ETEC_0407.
2-Hydroxymuconate <=> gamma-Oxalocrotonate (R03966, EC 5.3.2.6). Catalysed by 4-oxalocrotonate tautomerase: ETEC_1532.
3-Oxoadipyl-CoA => Succinyl-CoA + Acetyl-CoA. Succinyl-CoA + Acetyl-CoA <=> CoA + 3-Oxoadipyl-CoA (R00829, EC 2.3.1.16). Catalysed by acetyl-CoA acyltransferase: ETEC_2477, ETEC_4120.
3-Hydroxypimeloyl-CoA => 3-Oxopimeloyl-CoA. 3-Hydroxypimeloyl-CoA + NAD+ <=> 3-Oxopimeloyl-CoA + NADH + H+ (R05305, EC 1.1.1.35). Catalysed by 3-hydroxyacyl-CoA dehydrogenase / enoyl-CoA hydratase / 3-hydroxybutyryl-CoA epimerase: ETEC_2476; 3-hydroxyacyl-CoA dehydrogenase / enoyl-CoA hydratase / 3-hydroxybutyryl-CoA epimerase / enoyl-CoA isomerase: ETEC_4121.
3-Oxopimeloyl-CoA => Glutaryl-CoA. 3-Oxopimeloyl-CoA + CoA <=> Glutaryl-CoA + Acetyl-CoA (R05586, EC 2.3.1.16). Catalysed by acetyl-CoA acyltransferase: ETEC_2477, ETEC_4120.
Crotonoyl-CoA => (S)-3-Hydroxybutanoyl-CoA. (S)-3-Hydroxybutanoyl-CoA <=> Crotonoyl-CoA + H2O (R03026, EC 4.2.1.17). Catalysed by enoyl-CoA hydratase: ETEC_1468; 3-hydroxyacyl-CoA dehydrogenase / enoyl-CoA hydratase / 3-hydroxybutyryl-CoA epimerase: ETEC_2476; 3-hydroxyacyl-CoA dehydrogenase / enoyl-CoA hydratase / 3-hydroxybutyryl-CoA epimerase / enoyl-CoA isomerase: ETEC_4121.
(S)-3-Hydroxybutanoyl-CoA => Acetoacetyl-CoA. (S)-3-Hydroxybutanoyl-CoA + NADP+ <=> Acetoacetyl-CoA + NADPH + H+ (R01976, EC 1.1.1.157). Catalysed by 3-hydroxybutyryl-CoA dehydrogenase: ETEC_1470.
Acetoacetyl-CoA => Acetyl-CoA. 2 Acetyl-CoA <=> CoA + Acetoacetyl-CoA (R00238, EC 2.3.1.16, 2.3.1.9). Catalysed by acetyl-CoA C-acetyltransferase: ETEC_2358, ETEC_3031; acetyl-CoA acyltransferase: ETEC_2477, ETEC_4120.

The pathway described above: Benzoate degradation - Escherichia coli O78:H11:K80 H10407 (ETEC)
KEGG pathway elh00362
Class: Metabolism > Xenobiotics biodegradation and metabolism
